Reactions with no subsystem in Lactobacillus crispatus (part 1 of 2)
Subsystem of Lactobacillus crispatus strain VMC7 (Tjmoutinho/Lactobacillus), a genome-scale metabolic model of Lactobacillus crispatus. It holds 245 reactions and 180 genes.

1. N-Acyl-L-aspartate amidohydrolase, EC 3.5.1.15
   H2O + N-Acyl-L-aspartate <-> L-Aspartate + Carboxylic acid  (cytosol)
   Genes: 47770__SBML_DOT SBML_DOT__peg_._1633

2. aminopeptidase, EC 3.4.13.18
   H2O + gly-asp-L <-> Glycine + L-Aspartate  (cytosol)
   Genes: 47770__SBML_DOT SBML_DOT__peg_._338 or 47770__SBML_DOT SBML_DOT__peg_._873

3. Gly-Phe aminopeptidase, EC 3.4.11.2
   H2O + Gly-Phe <-> Glycine + L-Phenylalanine  (cytosol)
   Genes: 47770__SBML_DOT SBML_DOT__peg_._338 or 47770__SBML_DOT SBML_DOT__peg_._873

4. aminopeptidase, EC 3.4.13.18
   H2O + L-alanylglycine <-> Glycine + L-Alanine  (cytosol)
   Genes: 47770__SBML_DOT SBML_DOT__peg_._338 or 47770__SBML_DOT SBML_DOT__peg_._873

5. Gly-Try aminopeptidase, EC 3.4.11.2
   H2O + Gly-Tyr <-> Glycine + L-Tyrosine  (cytosol)
   Genes: 47770__SBML_DOT SBML_DOT__peg_._338 or 47770__SBML_DOT SBML_DOT__peg_._873

6. aminopeptidase, EC 3.4.13.18
   H2O + Gly-Gln <-> Glycine + L-Glutamine  (cytosol)
   Genes: 47770__SBML_DOT SBML_DOT__peg_._338 or 47770__SBML_DOT SBML_DOT__peg_._873

7. Gly-Cys aminopeptidase, EC 3.4.11.2
   H2O + Gly-Cys <-> Glycine + L-Cysteine  (cytosol)
   Genes: 47770__SBML_DOT SBML_DOT__peg_._338 or 47770__SBML_DOT SBML_DOT__peg_._873

8. methionyl aminopeptidase
   H2O + gly-glu-L <-> L-Glutamate + Glycine  (cytosol)
   Genes: 47770__SBML_DOT SBML_DOT__peg_._338 or 47770__SBML_DOT SBML_DOT__peg_._873

9. 10-Formyltetrahydrofolate:L-glutamate ligase (ADP-forming), EC 6.3.2.12, 6.3.2.17
   ATP + L-Glutamate + 10-Formyltetrahydrofolate -> ADP + Phosphate + H+ + 10-Formyl-THF-L-glutamate  (cytosol)
   Genes: 47770__SBML_DOT SBML_DOT__peg_._1164 and 47770__SBML_DOT SBML_DOT__peg_._1164

10. methionyl aminopeptidase
   H2O + ala-L-glu-L <-> L-Glutamate + L-Alanine  (cytosol)
   Genes: 47770__SBML_DOT SBML_DOT__peg_._338 or 47770__SBML_DOT SBML_DOT__peg_._873

11. 4-Hydroxy-L-glutamate:2-oxoglutarate aminotransferase, EC 2.6.1.23
   2-Oxoglutarate + 4-Hydroxy-L-glutamate <-> L-Glutamate + 4-Hydroxy-2-oxoglutarate  (cytosol)
   Genes: 47770__SBML_DOT SBML_DOT__peg_._1214

12. ATP:L-glutamate 1-phosphotransferase, EC 2.7.2.13
   ATP + L-Glutamate + H+ <-> ADP + L-Glutamyl 1-phosphate  (cytosol)
   Genes: 47770__SBML_DOT SBML_DOT__peg_._670

13. GramPositiveBiomass auto biomass
   41.2914 ATP + 0.00793966 NAD + 0.00793966 NADP + 0.00793966 CoA + 0.00793966 FAD + 0.00793966 Pyridoxal phosphate + 0.00793966 S-Adenosyl-L-methionine + 0.261005 L-Glutamate + 0.00793966 Heme + 0.00793966 Mn2+ + 0.409331 Glycine + 0.00793966 Zn2+ + 0.267561 L-Alanine + 0.0424026 GTP + 0.323695 L-Lysine + 0.148326 L-Aspartate + 0.00793966 GSH + 0.00793966 Sulfate + 0.193398 L-Arginine + 0.0261242 CTP + 0.261005 L-Glutamine + 0.216753 L-Serine + 0.00793966 TPP + 0.00793966 Cu2+ + 0.113498 L-Methionine + 0.0282247 UTP + 0.00793966 Ca2+ + 0.0544956 L-Tryptophan + 0.176189 L-Phenylalanine + 41.257 H+ + 0.11104 L-Tyrosine + 0.056954 L-Cysteine + 0.00793966 Tetrahydrofolate + 0.00793966 Cl- + 0.34746 L-Leucine + 0.017032 dATP + 0.00793966 Putrescine + 0.0819482 L-Histidine + 0.161028 L-Proline + 0.148326 L-Asparagine + 0.00793966 Co2+ + 0.307716 L-Valine + 0.186842 L-Threonine + 0.00793966 Calomide + 0.00793966 10-Formyltetrahydrofolate + 0.00793966 K+ + 0.00793966 Riboflavin + 0.00984508 dGTP + 0.00793966 Mg + 0.00793966 Spermidine + 0.270429 L-Isoleucine + 0.00793966 5-Methyltetrahydrofolate + 0.00984508 dCTP + 0.017032 TTP + 0.00793966 Siroheme + 0.00180606 Bactoprenyl diphosphate + 0.00793966 Fe2+ + 0.00793966 fe3 + 0.00180606 tcam + 0.00793966 ACP + 0.00793966 2-Demethylmenaquinone 8 + 0.00793966 Menaquinone 8 + 0.00858713 phosphatidylethanolamine dioctadecanoyl + 0.00858713 Phosphatidylglycerol dioctadecanoyl + 0.00793966 Ubiquinone-8 + 0.00180606 Peptidoglycan polymer (n subunits) + 0.00180606 glycerol teichoic acid (n=45), linked, unsubstituted + 0.00180606 glycerol teichoic acid (n=45), linked, D-ala substituted + 0.00180606 glycerol teichoic acid (n=45), linked, glucose substituted + 0.00858713 Diisoheptadecanoylphosphatidylethanolamine + 0.00858713 Dianteisoheptadecanoylphosphatidylethanolamine + 0.00858713 Diisoheptadecanoylphosphatidylglycerol + 0.00858713 Dianteisoheptadecanoylphosphatidylglycerol + 0.00180606 Stearoyllipoteichoic acid (n=24), linked, unsubstituted + 0.00180606 Isoheptadecanoyllipoteichoic acid (n=24), linked, unsubstituted + 0.00180606 Anteisoheptadecanoyllipoteichoic acid (n=24), linked, unsubstituted + 0.00180606 Stearoyllipoteichoic acid (n=24), linked, glucose substituted + 0.00180606 Isoheptadecanoyllipoteichoic acid (n=24), linked, glucose substituted + 0.00180606 Anteisoheptadecanoyllipoteichoic acid (n=24), linked, glucose substituted + 0.00180606 Stearoyllipoteichoic acid (n=24), linked, N-acetyl-D-glucosamine + 0.00180606 Isoheptadecanoyllipoteichoic acid (n=24), linked, N-acetyl-D-glucosamine + 0.00180606 Anteisoheptadecanoyllipoteichoic acid (n=24), linked, N-acetyl-D-glucosamine + 0.00180606 Stearoyllipoteichoic acid (n=24), linked, D-alanine substituted + 0.00180606 Isoheptadecanoyllipoteichoic acid (n=24), linked, D-alanine substituted + 0.00180606 Anteisoheptadecanoyllipoteichoic acid (n=24), linked, D-alanine substituted + 0.00858713 Stearoylcardiolipin (B. subtilis) + 0.00858713 Isoheptadecanoylcardiolipin (B. subtilis) + 0.00858713 Anteisoheptadecanoylcardiolipin (B. subtilis) + Protein biosynthesis + DNA replication + RNA transcription -> 45.354 H2O + 41.257 ADP + 41.2491 Phosphate + 0.1849 PPi + 0.00793966 Dimethylbenzimidazole + 0.00793966 Cobinamide + Biomass + 0.00793966 apo-ACP + 0.00722423 Peptidoglycan polymer (n-1 subunits)  (cytosol)

14. Peptidoglycan subunit synthesis
   Undecaprenyl-diphospho-N-acetylmuramoyl--N-acetylglucosamine-L-ala-D-glu-meso-2-6-diaminopimeloyl-D-ala-D-ala + Peptidoglycan polymer (n-1 subunits) <-> Bactoprenyl diphosphate + Peptidoglycan polymer (n subunits)  (cytosol)
   Genes: 47770__SBML_DOT SBML_DOT__peg_._1797 or 47770__SBML_DOT SBML_DOT__peg_._1798 or 47770__SBML_DOT SBML_DOT__peg_._2047

15. Teichoic acid (unsubstituted) export, EC 3.6.3.40
   Prenol-45n teichoic acid + Peptidoglycan polymer (n-1 subunits) -> H+ + Undecaprenylphosphate + glycerol teichoic acid (n=45), linked, unsubstituted  (cytosol)

16. Teichoic acid (glucose substituted) export, EC 3.6.3.40
   Prenol-45n teichoic acid-glucose substituted + Peptidoglycan polymer (n-1 subunits) -> H+ + Undecaprenylphosphate + glycerol teichoic acid (n=45), linked, glucose substituted  (cytosol)

17. Teichoic acid (D-alanine substituted) export, EC 3.6.3.40
   Prenol-45n teichoic acid-alanine substituted + Peptidoglycan polymer (n-1 subunits) -> H+ + Undecaprenylphosphate + glycerol teichoic acid (n=45), linked, D-ala substituted  (cytosol)

18. methionyl aminopeptidase
   H2O + ala-L-Thr-L <-> L-Alanine + L-Threonine  (cytosol)
   Genes: 47770__SBML_DOT SBML_DOT__peg_._338 or 47770__SBML_DOT SBML_DOT__peg_._873

19. aminopeptidase, EC 3.4.13.18
   H2O + Ala-Gln <-> L-Alanine + L-Glutamine  (cytosol)
   Genes: 47770__SBML_DOT SBML_DOT__peg_._338 or 47770__SBML_DOT SBML_DOT__peg_._873

20. aminopeptidase, EC 3.4.13.18
   H2O + ala-L-asp-L <-> L-Alanine + L-Aspartate  (cytosol)
   Genes: 47770__SBML_DOT SBML_DOT__peg_._338 or 47770__SBML_DOT SBML_DOT__peg_._873

21. aminopeptidase, EC 3.4.13.18
   H2O + Ala-His <-> L-Alanine + L-Histidine  (cytosol)
   Genes: 47770__SBML_DOT SBML_DOT__peg_._338 or 47770__SBML_DOT SBML_DOT__peg_._873

22. methionyl aminopeptidase
   H2O + H+ + met-L-ala-L <-> L-Alanine + L-Methionine  (cytosol)
   Genes: 47770__SBML_DOT SBML_DOT__peg_._338 or 47770__SBML_DOT SBML_DOT__peg_._873

23. aminopeptidase, EC 3.4.13.18
   H2O + Gly-Met <-> Glycine + L-Methionine  (cytosol)
   Genes: 47770__SBML_DOT SBML_DOT__peg_._338 or 47770__SBML_DOT SBML_DOT__peg_._873

24. Gly-Leu aminopeptidase, EC 3.4.11.2
   H2O + Gly-Leu <-> Glycine + L-Leucine  (cytosol)
   Genes: 47770__SBML_DOT SBML_DOT__peg_._338 or 47770__SBML_DOT SBML_DOT__peg_._873

25. Glycodeoxycholate amidohydrolase, EC 3.5.1.24
   H2O + Glycodeoxycholate <-> Glycine + Deoxycholate  (cytosol)
   Genes: 47770__SBML_DOT SBML_DOT__peg_._1946

26. methionyl aminopeptidase
   H2O + gly-asn-L <-> Glycine + L-Asparagine  (cytosol)
   Genes: 47770__SBML_DOT SBML_DOT__peg_._338 or 47770__SBML_DOT SBML_DOT__peg_._873

27. Taurodeoxycholate amidohydrolase, EC 3.5.1.24
   H2O + Taurodeoxycholate <-> Taurine + Deoxycholate  (cytosol)
   Genes: 47770__SBML_DOT SBML_DOT__peg_._1946

28. thiazole phosphate synthesis
   ATP + L-Tyrosine + L-Cysteine + 1-deoxy-D-xylulose5-phosphate -> H2O + CO2 + PPi + AMP + L-Alanine + 2 H+ + 4-Methyl-5--2-phosphoethyl-thiazole + 4-Hydroxy-benzylalcohol  (cytosol)
   Genes: 47770__SBML_DOT SBML_DOT__peg_._1137

29. O-Acylcarnitine acylhydrolase, EC 3.1.1.28
   H2O + O-Acylcarnitine <-> Carboxylic acid + H+ + Carnitine  (cytosol)
   Genes: 47770__SBML_DOT SBML_DOT__peg_._297

30. rxn07056, EC 3.5.1.1, 3.5.1.12, 3.5.1.19
   H2O + Amide <-> NH3 + Carboxylic acid  (cytosol)
   Genes: 47770__SBML_DOT SBML_DOT__peg_._631

31. isohexadecanoyl-lipoteichoic acid synthesis (n=24), linked, unsubstituted, EC 2.7.8.12
   24 CDPglycerol + Diglucosyl-1,2 diisohexadecanoylglycerol <-> 24 CMP + 24 H+ + Isohexadecanoyllipoteichoic acid (n=24), linked, unsubstituted  (cytosol)
   Genes: 47770__SBML_DOT SBML_DOT__peg_._1950

32. isohexadecanoyl-lipoteichoic acid synthesis (n=24), unlinked, D-alanine substituted
   24 ATP + 24 D-Alanine + Isohexadecanoyllipoteichoic acid (n=24), linked, unsubstituted -> 24 PPi + 24 AMP + 48 H+ + Isohexadecanoyllipoteichoic acid (n=24), linked, D-alanine substituted  (cytosol)
   Genes: 47770__SBML_DOT SBML_DOT__peg_._41

33. isohexadecanoyl-lipoteichoic acid synthesis (n=24), linked, glucose substituted, EC 2.4.1.52
   24 UDP-glucose + Isohexadecanoyllipoteichoic acid (n=24), linked, unsubstituted <-> 24 UDP + Isohexadecanoyllipoteichoic acid (n=24), linked, glucose substituted  (cytosol)
   Genes: 47770__SBML_DOT SBML_DOT__peg_._1955

34. DNA replication
   -> DNA replication  (cytosol)
   Genes: (47770__SBML_DOT SBML_DOT__peg_._2125 or 47770__SBML_DOT SBML_DOT__peg_._590 or 47770__SBML_DOT SBML_DOT__peg_._782) and 47770__SBML_DOT SBML_DOT__peg_._108 and 47770__SBML_DOT SBML_DOT__peg_._116 and 47770__SBML_DOT SBML_DOT__peg_._1320 and 47770__SBML_DOT SBML_DOT__peg_._1322 and 47770__SBML_DOT SBML_DOT__peg_._1323 and 47770__SBML_DOT SBML_DOT__peg_._1326 and 47770__SBML_DOT SBML_DOT__peg_._1327 and 47770__SBML_DOT SBML_DOT__peg_._1490 and 47770__SBML_DOT SBML_DOT__peg_._1616 and 47770__SBML_DOT SBML_DOT__peg_._1639 and 47770__SBML_DOT SBML_DOT__peg_._1640 and 47770__SBML_DOT SBML_DOT__peg_._1854 and 47770__SBML_DOT SBML_DOT__peg_._1860 and 47770__SBML_DOT SBML_DOT__peg_._1861 and 47770__SBML_DOT SBML_DOT__peg_._1932 and 47770__SBML_DOT SBML_DOT__peg_._1945 and 47770__SBML_DOT SBML_DOT__peg_._839 and 47770__SBML_DOT SBML_DOT__peg_._860

35. ATP:D-ribose-5-phosphate 1-phosphotransferase, EC 2.7.1.18
   ATP + H+ + ribose-5-phosphate <-> ADP + Ribose 1,5-bisphosphate  (cytosol)
   Genes: 47770__SBML_DOT SBML_DOT__peg_._1203

36. isohexadecanoyl-phosphatidate cytidylyltransferase, EC 2.7.7.41
   CTP + 1,2-diisohexadecanoyl-sn-glycerol 3-phosphate <-> PPi + H+ + CDP-1,2-diisohexadecanoylglycerol  (cytosol)
   Genes: 47770__SBML_DOT SBML_DOT__peg_._102

37. isohexadecanoyl-CDPdiacylglycerol:sn-glycerol-3-phosphate 3-phosphatidyltransferase, EC 2.7.8.5
   Glycerol-3-phosphate + CDP-1,2-diisohexadecanoylglycerol <-> CMP + Diisohexadecanoylphosphatidylglycerophosphate  (cytosol)
   Genes: 47770__SBML_DOT SBML_DOT__peg_._307

38. rxn03463, EC 2.4.99.8
   CMP-N-acetylneuraminate + GT1a <-> CMP + H+ + GQ1  (cytosol)
   Genes: 47770__SBML_DOT SBML_DOT__peg_._866

39. Lactose galactohydrolase, EC 3.2.1.108, 3.2.1.23
   H2O + LACT <-> D-Glucose + Galactose  (cytosol)
   Genes: 47770__SBML_DOT SBML_DOT__peg_._1098 or 47770__SBML_DOT SBML_DOT__peg_._777 or 47770__SBML_DOT SBML_DOT__peg_._1097 or 47770__SBML_DOT SBML_DOT__peg_._777

40. Maltodextrin glucosidase (maltopentaose)
   H2O + Maltopentaose <-> D-Glucose + Maltotetraose  (cytosol)
   Genes: 47770__SBML_DOT SBML_DOT__peg_._1523

41. Maltodextrin glucosidase (maltohexaose)
   H2O + Maltohexaose <-> D-Glucose + Maltopentaose  (cytosol)
   Genes: 47770__SBML_DOT SBML_DOT__peg_._1523

42. Maltodextrin glucosidase (maltotetraose)
   H2O + Maltotetraose <-> D-Glucose + Amylotriose  (cytosol)
   Genes: 47770__SBML_DOT SBML_DOT__peg_._1523

43. D-glucose aldose-ketose-isomerase, EC 5.3.1.5
   D-Glucose <-> D-Fructose  (cytosol)
   Genes: 47770__SBML_DOT SBML_DOT__peg_._1207

44. ATP:D-fructose 6-phosphotransferase, EC 2.7.1.1, 2.7.1.4
   ATP + D-Fructose <-> ADP + H+ + D-fructose-6-phosphate  (cytosol)
   Genes: 47770__SBML_DOT SBML_DOT__peg_._1312

45. ITP:D-fructose-6-phosphate 1-phosphotransferase, EC 2.7.1.11
   ITP + D-fructose-6-phosphate <-> H+ + IDP + D-fructose-1,6-bisphosphate  (cytosol)
   Genes: 47770__SBML_DOT SBML_DOT__peg_._599 or 47770__SBML_DOT SBML_DOT__peg_._600

46. UTP:D-fructose-6-phosphate 1-phosphotransferase, EC 2.7.1.11
   UTP + D-fructose-6-phosphate <-> UDP + H+ + D-fructose-1,6-bisphosphate  (cytosol)
   Genes: 47770__SBML_DOT SBML_DOT__peg_._599 or 47770__SBML_DOT SBML_DOT__peg_._600

47. ADP:D-fructose-6-phosphate 1-phosphotransferase, EC 2.7.1.146
   ADP + D-fructose-6-phosphate <-> AMP + 2 H+ + D-fructose-1,6-bisphosphate  (cytosol)
   Genes: 47770__SBML_DOT SBML_DOT__peg_._2182

48. CTP:D-fructose-6-phosphate 1-phosphotransferase, EC 2.7.1.11
   CTP + D-fructose-6-phosphate <-> H+ + CDP + D-fructose-1,6-bisphosphate  (cytosol)
   Genes: 47770__SBML_DOT SBML_DOT__peg_._599 or 47770__SBML_DOT SBML_DOT__peg_._600

49. D-Mannitol-1-phosphate:NAD+ 5-oxidoreductase, EC 1.1.1.17
   NAD + D-mannitol-1-phosphate <-> NADH + H+ + D-fructose-6-phosphate  (cytosol)
   Genes: 47770__SBML_DOT SBML_DOT__peg_._477 or 47770__SBML_DOT SBML_DOT__peg_._477

50. D-mannose-6-phosphate aldose-ketose-isomerase, EC 5.3.1.8
   D-mannose-6-phosphate <-> D-fructose-6-phosphate  (cytosol)
   Genes: 47770__SBML_DOT SBML_DOT__peg_._1213 or 47770__SBML_DOT SBML_DOT__peg_._916

51. D-glucose-6-phosphate aldose-ketose-isomerase, EC 5.3.1.9
   D-glucose-6-phosphate <-> D-fructose-6-phosphate  (cytosol)
   Genes: 47770__SBML_DOT SBML_DOT__peg_._1207

52. Maltodextrin glucosidase (maltoheptaose)
   H2O + Maltoheptaose <-> D-Glucose + Maltohexaose  (cytosol)
   Genes: 47770__SBML_DOT SBML_DOT__peg_._1523

53. Gal-beta1->3GalNAc-beta1->4Gal-beta1->4Glc-beta1->1'Cer galactohydrolase, EC 3.2.1.23
   H2O + GA1 <-> Galactose + GA2  (cytosol)
   Genes: 47770__SBML_DOT SBML_DOT__peg_._777

54. ATP:nucleoside-phosphate phosphotransferase, EC 2.7.4.4
   ATP + Nucleoside phosphate <-> ADP + NDP  (cytosol)
   Genes: 47770__SBML_DOT SBML_DOT__peg_._862

55. CDP-diacylglycerol synthetase (n-C14:1), EC 2.7.7.41
   CTP + 1,2-ditetradec-7-enoyl-sn-glycerol 3-phosphate <-> PPi + H+ + CDP-1,2-ditetradec-7-enoylglycerol  (cytosol)
   Genes: 47770__SBML_DOT SBML_DOT__peg_._102

56. Phosphatidylglycerol synthase (n-C14:1), EC 2.7.8.5
   Glycerol-3-phosphate + CDP-1,2-ditetradec-7-enoylglycerol <-> CMP + Phosphatidylglycerophosphate ditetradec-7-enoyl  (cytosol)
   Genes: 47770__SBML_DOT SBML_DOT__peg_._307

57. Glycerophosphodiester phosphodiesterase (Glycerophosphoglycerol), EC 3.1.4.46
   H2O + Glycerophosphoglycerol <-> H+ + Glycerol-3-phosphate + Glycerol  (cytosol)
   Genes: 47770__SBML_DOT SBML_DOT__peg_._506 or 47770__SBML_DOT SBML_DOT__peg_._553 or 47770__SBML_DOT SBML_DOT__peg_._663

58. isopentadecanoyl-CDPdiacylglycerol:sn-glycerol-3-phosphate 3-phosphatidyltransferase, EC 2.7.8.5
   Glycerol-3-phosphate + CDP-1,2-diisopentadecanoylglycerol <-> CMP + Diisopentadecanoylphosphatidylglycerophosphate  (cytosol)
   Genes: 47770__SBML_DOT SBML_DOT__peg_._307

59. anteisopentadecanoyl-CDPdiacylglycerol:sn-glycerol-3-phosphate 3-phosphatidyltransferase, EC 2.7.8.5
   Glycerol-3-phosphate + CDP-1,2-dianteisopentadecanoylglycerol <-> CMP + Dianteisopentadecanoylphosphatidylglycerophosphate  (cytosol)
   Genes: 47770__SBML_DOT SBML_DOT__peg_._307

60. Phosphatidylglycerol synthase (n-C16:0), EC 2.7.8.5
   Glycerol-3-phosphate + CDP-1,2-dihexadecanoylglycerol <-> CMP + Phosphatidylglycerophosphate dihexadecanoyl  (cytosol)
   Genes: 47770__SBML_DOT SBML_DOT__peg_._307

61. Phosphatidylglycerol synthase (n-C18:1), EC 2.7.8.5
   Glycerol-3-phosphate + CDP-1,2-dioctadec-11-enoylglycerol <-> CMP + Phosphatidylglycerophosphate dioctadec-11-enoyl  (cytosol)
   Genes: 47770__SBML_DOT SBML_DOT__peg_._307

62. Phosphatidylglycerol synthase (n-C18:0), EC 2.7.8.5
   Glycerol-3-phosphate + CDP-1,2-dioctadecanoylglycerol <-> CMP + Phosphatidylglycerophosphate dioctadecanoyl  (cytosol)
   Genes: 47770__SBML_DOT SBML_DOT__peg_._307

63. anteisoheptadecanoyl-CDPdiacylglycerol:sn-glycerol-3-phosphate 3-phosphatidyltransferase, EC 2.7.8.5
   Glycerol-3-phosphate + CDP-1,2-dianteisoheptadecanoylglycerol <-> CMP + Dianteisoheptadecanoylphosphatidylglycerophosphate  (cytosol)
   Genes: 47770__SBML_DOT SBML_DOT__peg_._307

64. anteisoheptadecanoyl-Phosphatidylglycerophosphate phosphohydrolase, EC 3.1.3.27
   H2O + Dianteisoheptadecanoylphosphatidylglycerophosphate -> Phosphate + H+ + Dianteisoheptadecanoylphosphatidylglycerol  (cytosol)

65. anteisoheptadecanoyl-cardiolipin synthase
   2 Dianteisoheptadecanoylphosphatidylglycerol -> Glycerol + Anteisoheptadecanoylcardiolipin (B. subtilis)  (cytosol)

66. Phosphatidylglycerol synthase (n-C14:0), EC 2.7.8.5
   Glycerol-3-phosphate + CDP-1,2-ditetradecanoylglycerol <-> CMP + Phosphatidylglycerophosphate ditetradecanoyl  (cytosol)
   Genes: 47770__SBML_DOT SBML_DOT__peg_._307

67. isoheptadecanoyl-CDPdiacylglycerol:sn-glycerol-3-phosphate 3-phosphatidyltransferase, EC 2.7.8.5
   Glycerol-3-phosphate + CDP-1,2-diisoheptadecanoylglycerol <-> CMP + Diisoheptadecanoylphosphatidylglycerophosphate  (cytosol)
   Genes: 47770__SBML_DOT SBML_DOT__peg_._307

68. isoheptadecanoyl-Phosphatidylglycerophosphate phosphohydrolase, EC 3.1.3.27
   H2O + Diisoheptadecanoylphosphatidylglycerophosphate -> Phosphate + H+ + Diisoheptadecanoylphosphatidylglycerol  (cytosol)

69. isoheptadecanoyl-cardiolipin synthase
   2 Diisoheptadecanoylphosphatidylglycerol -> Glycerol + Isoheptadecanoylcardiolipin (B. subtilis)  (cytosol)

70. isotetradecanoyl-CDPdiacylglycerol:sn-glycerol-3-phosphate 3-phosphatidyltransferase, EC 2.7.8.5
   Glycerol-3-phosphate + CDP-1,2-diisotetradecanoylglycerol <-> CMP + Diisotetradecanoylphosphatidylglycerophosphate  (cytosol)
   Genes: 47770__SBML_DOT SBML_DOT__peg_._307

71. Phosphatidylglycerol synthase (n-C12:0), EC 2.7.8.5
   Glycerol-3-phosphate + CDP-1,2-didodecanoylglycerol <-> CMP + Phosphatidylglycerophosphate didodecanoyl  (cytosol)
   Genes: 47770__SBML_DOT SBML_DOT__peg_._307

72. Phosphatidylglycerol synthase (n-C16:1), EC 2.7.8.5
   Glycerol-3-phosphate + CDP-1,2-dihexadec-9-enoylglycerol <-> CMP + Phosphatidylglycerophosphate dihexadec-9-enoyl  (cytosol)
   Genes: 47770__SBML_DOT SBML_DOT__peg_._307

73. Lysophospholipase L2 (2-acylglycerophosphotidate, n-C18:0), EC 3.1.1.5
   2 H+ + Glycerol-3-phosphate + ocdca -> H2O + 2-octadecanoyl-sn-glycerol 3-phosphate  (cytosol)

74. Phospholipase A1 (phosphatidate, n-C18:0) (periplasm), EC 3.1.1.32
   H+ + ocdca + 2-octadecanoyl-sn-glycerol 3-phosphate -> H2O + 1,2-dioctadecanoyl-sn-glycerol 3-phosphate  (cytosol)

75. CDP-diacylglycerol synthetase (n-C18:0), EC 2.7.7.41
   CTP + 1,2-dioctadecanoyl-sn-glycerol 3-phosphate <-> PPi + H+ + CDP-1,2-dioctadecanoylglycerol  (cytosol)
   Genes: 47770__SBML_DOT SBML_DOT__peg_._102

76. diacylglycerol kinase (n-C18:0), EC 2.7.1.107
   ADP + 1,2-dioctadecanoyl-sn-glycerol 3-phosphate -> ATP + 1,2-Diacyl-sn-glycerol dioctadecanoyl  (cytosol)

77. stearoyl-UDP-glucosyltransferase (monoglucosyl)
   UDP-glucose + 1,2-Diacyl-sn-glycerol dioctadecanoyl -> UDP + Monoglucosyl-1,2 distearoylglycerol  (cytosol)

78. stearoyl-UDP-glucosyltransferase (diglucosyl)
   UDP-glucose + Monoglucosyl-1,2 distearoylglycerol -> UDP + Diglucosyl-1,2 distearoylglycerol  (cytosol)

79. stearoyl-lipoteichoic acid synthesis (n=24), linked, unsubstituted, EC 2.7.8.12
   24 CDPglycerol + Diglucosyl-1,2 distearoylglycerol <-> 24 CMP + 24 H+ + Stearoyllipoteichoic acid (n=24), linked, unsubstituted  (cytosol)
   Genes: 47770__SBML_DOT SBML_DOT__peg_._1950

80. stearoyl-lipoteichoic acid synthesis (n=24), linked, glucose substituted, EC 2.4.1.52
   24 UDP-glucose + Stearoyllipoteichoic acid (n=24), linked, unsubstituted <-> 24 UDP + Stearoyllipoteichoic acid (n=24), linked, glucose substituted  (cytosol)
   Genes: 47770__SBML_DOT SBML_DOT__peg_._1955

81. stearoyl-lipoteichoic acid synthesis (n=24), unlinked, D-alanine substituted
   24 ATP + 24 D-Alanine + Stearoyllipoteichoic acid (n=24), linked, unsubstituted -> 24 PPi + 24 AMP + 48 H+ + Stearoyllipoteichoic acid (n=24), linked, D-alanine substituted  (cytosol)
   Genes: 47770__SBML_DOT SBML_DOT__peg_._41

82. stearoyl-lipoteichoic acid synthesis (n=24), linked, N-acetylglucosamine substituted, EC 2.7.8.-
   24 UDP-N-acetylglucosamine + Stearoyllipoteichoic acid (n=24), linked, unsubstituted -> 24 UDP + Stearoyllipoteichoic acid (n=24), linked, N-acetyl-D-glucosamine  (cytosol)

83. isoheptadecanoyl-glycerol-3-phosphate O-acyltransferase, EC 2.3.1.15
   Glycerol-3-phosphate + fa11coa -> CoA + 1-isoheptadecanoyl-sn-glycerol 3-phosphate  (cytosol)

84. isoheptadecanoyl-1-acylglycerol-3-phosphate O-acyltransferase, EC 2.3.1.51
   fa11coa + 1-isoheptadecanoyl-sn-glycerol 3-phosphate -> CoA + H+ + 1,2-diisoheptadecanoyl-sn-glycerol 3-phosphate  (cytosol)

85. isoheptadecanoyl-phosphatidate cytidylyltransferase, EC 2.7.7.41
   CTP + 1,2-diisoheptadecanoyl-sn-glycerol 3-phosphate <-> PPi + H+ + CDP-1,2-diisoheptadecanoylglycerol  (cytosol)
   Genes: 47770__SBML_DOT SBML_DOT__peg_._102

86. isoheptadecanoyl-CDPdiacylglycerol-serine O-phosphatidyltransferase, EC 2.7.8.8
   L-Serine + CDP-1,2-diisoheptadecanoylglycerol -> CMP + 2 H+ + Diisoheptadecanoylphosphatidylserine  (cytosol)

87. isoheptadecanoyl-phosphatidylserine decarboxylase, EC 4.1.1.65
   2 H+ + Diisoheptadecanoylphosphatidylserine -> CO2 + Diisoheptadecanoylphosphatidylethanolamine  (cytosol)

88. isoheptadecanoyl-Diacylglycerol kinase, EC 2.7.1.107
   ADP + 1,2-diisoheptadecanoyl-sn-glycerol 3-phosphate -> ATP + 1,2-Diisoheptadecanoyl-sn-glycerol  (cytosol)

89. isoheptadecanoyl-UDP-glucosyltransferase (monoglucosyl)
   UDP-glucose + 1,2-Diisoheptadecanoyl-sn-glycerol -> UDP + Monoglucosyl-1,2 diisoheptadecanoylglycerol  (cytosol)

90. isoheptadecanoyl-UDP-glucosyltransferase (diglucosyl)
   UDP-glucose + Monoglucosyl-1,2 diisoheptadecanoylglycerol -> UDP + Diglucosyl-1,2 diisoheptadecanoylglycerol  (cytosol)

91. isoheptadecanoyl-lipoteichoic acid synthesis (n=24), linked, unsubstituted, EC 2.7.8.12
   24 CDPglycerol + Diglucosyl-1,2 diisoheptadecanoylglycerol <-> 24 CMP + 24 H+ + Isoheptadecanoyllipoteichoic acid (n=24), linked, unsubstituted  (cytosol)
   Genes: 47770__SBML_DOT SBML_DOT__peg_._1950

92. isoheptadecanoyl-lipoteichoic acid synthesis (n=24), linked, glucose substituted, EC 2.4.1.52
   24 UDP-glucose + Isoheptadecanoyllipoteichoic acid (n=24), linked, unsubstituted <-> 24 UDP + Isoheptadecanoyllipoteichoic acid (n=24), linked, glucose substituted  (cytosol)
   Genes: 47770__SBML_DOT SBML_DOT__peg_._1955

93. isoheptadecanoyl-lipoteichoic acid synthesis (n=24), unlinked, D-alanine substituted
   24 ATP + 24 D-Alanine + Isoheptadecanoyllipoteichoic acid (n=24), linked, unsubstituted -> 24 PPi + 24 AMP + 48 H+ + Isoheptadecanoyllipoteichoic acid (n=24), linked, D-alanine substituted  (cytosol)
   Genes: 47770__SBML_DOT SBML_DOT__peg_._41

94. isoheptadecanoyl-lipoteichoic acid synthesis (n=24), linked, N-acetylglucosamine substituted, EC 2.7.8.-
   24 UDP-N-acetylglucosamine + Isoheptadecanoyllipoteichoic acid (n=24), linked, unsubstituted -> 24 UDP + Isoheptadecanoyllipoteichoic acid (n=24), linked, N-acetyl-D-glucosamine  (cytosol)

95. anteisoheptadecanoyl-glycerol-3-phosphate O-acyltransferase, EC 2.3.1.15
   Glycerol-3-phosphate + fa12coa -> CoA + 1-anteisoheptadecanoyl-sn-glycerol 3-phosphate  (cytosol)

96. anteisoheptadecanoyl-1-acylglycerol-3-phosphate O-acyltransferase, EC 2.3.1.51
   fa12coa + 1-anteisoheptadecanoyl-sn-glycerol 3-phosphate -> CoA + H+ + 1,2-dianteisoheptadecanoyl-sn-glycerol 3-phosphate  (cytosol)

97. anteisoheptadecanoyl-phosphatidate cytidylyltransferase, EC 2.7.7.41
   CTP + 1,2-dianteisoheptadecanoyl-sn-glycerol 3-phosphate <-> PPi + H+ + CDP-1,2-dianteisoheptadecanoylglycerol  (cytosol)
   Genes: 47770__SBML_DOT SBML_DOT__peg_._102

98. anteisoheptadecanoyl-CDPdiacylglycerol-serine O-phosphatidyltransferase, EC 2.7.8.8
   L-Serine + CDP-1,2-dianteisoheptadecanoylglycerol -> CMP + 2 H+ + Dianteisoheptadecanoylphosphatidylserine  (cytosol)

99. anteisoheptadecanoyl-phosphatidylserine decarboxylase, EC 4.1.1.65
   2 H+ + Dianteisoheptadecanoylphosphatidylserine -> CO2 + Dianteisoheptadecanoylphosphatidylethanolamine  (cytosol)

100. anteisoheptadecanoyl-Diacylglycerol kinase, EC 2.7.1.107
   ADP + 1,2-dianteisoheptadecanoyl-sn-glycerol 3-phosphate -> ATP + 1,2-Dianteisoheptadecanoyl-sn-glycerol  (cytosol)

101. anteisoheptadecanoyl-UDP-glucosyltransferase (monoglucosyl)
   UDP-glucose + 1,2-Dianteisoheptadecanoyl-sn-glycerol -> UDP + Monoglucosyl-1,2 dianteisoheptadecanoylglycerol  (cytosol)

102. anteisoheptadecanoyl-UDP-glucosyltransferase (diglucosyl)
   UDP-glucose + Monoglucosyl-1,2 dianteisoheptadecanoylglycerol -> UDP + Diglucosyl-1,2 dianteisoheptadecanoylglycerol  (cytosol)

103. anteisoheptadecanoyl-lipoteichoic acid synthesis (n=24), linked, unsubstituted, EC 2.7.8.12
   24 CDPglycerol + Diglucosyl-1,2 dianteisoheptadecanoylglycerol <-> 24 CMP + 24 H+ + Anteisoheptadecanoyllipoteichoic acid (n=24), linked, unsubstituted  (cytosol)
   Genes: 47770__SBML_DOT SBML_DOT__peg_._1950

104. anteisoheptadecanoyl-lipoteichoic acid synthesis (n=24), linked, glucose substituted, EC 2.4.1.52
   24 UDP-glucose + Anteisoheptadecanoyllipoteichoic acid (n=24), linked, unsubstituted <-> 24 UDP + Anteisoheptadecanoyllipoteichoic acid (n=24), linked, glucose substituted  (cytosol)
   Genes: 47770__SBML_DOT SBML_DOT__peg_._1955

105. anteisoheptadecanoyl-lipoteichoic acid synthesis (n=24), unlinked, D-alanine substituted
   24 ATP + 24 D-Alanine + Anteisoheptadecanoyllipoteichoic acid (n=24), linked, unsubstituted -> 24 PPi + 24 AMP + 48 H+ + Anteisoheptadecanoyllipoteichoic acid (n=24), linked, D-alanine substituted  (cytosol)
   Genes: 47770__SBML_DOT SBML_DOT__peg_._41

106. anteisoheptadecanoyl-lipoteichoic acid synthesis (n=24), linked, N-acetylglucosamine substituted, EC 2.7.8.-
   24 UDP-N-acetylglucosamine + Anteisoheptadecanoyllipoteichoic acid (n=24), linked, unsubstituted -> 24 UDP + Anteisoheptadecanoyllipoteichoic acid (n=24), linked, N-acetyl-D-glucosamine  (cytosol)

107. NADH dehydrogenase (menaquinone-8 & 0 protons), EC 1.6.5.3
   NADH + H+ + Menaquinone 8 -> NAD + Menaquinol 8  (cytosol)
   Genes: 47770__SBML_DOT SBML_DOT__peg_._525

108. quinone reductase, EC 1.6.5.2, 1.6.5.3
   NADH + H+ + 2-Demethylmenaquinone 8 <-> NAD + 2-Demethylmenaquinol 8  (cytosol)
   Genes: 47770__SBML_DOT SBML_DOT__peg_._525

109. rxn03185, EC 2.4.99.8
   CMP-N-acetylneuraminate + GD1a <-> CMP + H+ + GT1b  (cytosol)
   Genes: 47770__SBML_DOT SBML_DOT__peg_._866

110. rxn02687, EC 1.1.1.379, 1.2.1.-
   NAD + (R)-Mandelate <-> NADH + H+ + Benzoylformate  (cytosol)
   Genes: 47770__SBML_DOT SBML_DOT__peg_._73

111. 2-Aryl-2-methylmalonate carboxy-lyase, EC 4.1.1.76
   H+ + 2-Aryl-2-methylmalonate <-> CO2 + 2-Arylpropionate  (cytosol)
   Genes: 47770__SBML_DOT SBML_DOT__peg_._167

112. ATP:sedoheptulose 1-phosphotransferase, EC 2.7.1.3
   ATP + Volemulose <-> ADP + Sedoheptulose 1-phosphate  (cytosol)
   Genes: 47770__SBML_DOT SBML_DOT__peg_._15 or 47770__SBML_DOT SBML_DOT__peg_._970

113. reduced-riboflavin:NAD+ oxidoreductase, EC 1.5.1.30, 1.5.1.41
   NADH + 2 H+ + Riboflavin <-> NAD + Reduced riboflavin  (cytosol)
   Genes: 47770__SBML_DOT SBML_DOT__peg_._869

114. NAD kinase (dTTP), EC 2.7.1.23
   NAD + TTP <-> NADP + H+ + dTDP  (cytosol)
   Genes: 47770__SBML_DOT SBML_DOT__peg_._1750

115. methionyl aminopeptidase
   H2O + gly-pro-L -> Glycine + L-Proline  (cytosol)
   Genes: 47770__SBML_DOT SBML_DOT__peg_._338 or 47770__SBML_DOT SBML_DOT__peg_._873

116. isotetradecanoyl-phosphatidate cytidylyltransferase, EC 2.7.7.41
   CTP + 1,2-diisotetradecanoyl-sn-glycerol 3-phosphate <-> PPi + H+ + CDP-1,2-diisotetradecanoylglycerol  (cytosol)
   Genes: 47770__SBML_DOT SBML_DOT__peg_._102

117. lactate oxidation, EC 1.1.2.3
   L-Lactate + Ubiquinone-8 -> Pyruvate + Ubiquinol-8  (cytosol)
   Genes: 47770__SBML_DOT SBML_DOT__peg_._1765 or 47770__SBML_DOT SBML_DOT__peg_._2143 or 47770__SBML_DOT SBML_DOT__peg_._2210

118. Biuret amidohydrolase, EC 3.5.1.84
   H2O + H+ + Biuret <-> CO2 + NH3 + Urea  (cytosol)
   Genes: 47770__SBML_DOT SBML_DOT__peg_._1123 or 47770__SBML_DOT SBML_DOT__peg_._1625